Cardiolipin Biosynthesis CL(16:0/18:2(9Z,12Z)/18:2(9Z,12Z)/22:0) (SMP0081117, PW082133)

Organism: Arabidopsis thaliana
Category: Metabolic

Summary:
Cardiolipin (CL) is an important component of the inner mitochondrial membrane, and it is essential for the optimal function of numerous enzymes that are involved in mitochondrial energy metabolism (Wikipedia). Cardiolipin biosynthesis occurs mainly in the mitochondria. All membrane-localized enzymes are coloured dark green in the image. First, dihydroxyacetone phosphate (or glycerone phosphate) from glycolysis is used by the chloroplastic enzyme glycerol-3-phosphate dehydrogenase [NAD(+)] to synthesize sn-glycerol 3-phosphate. Second, the mitochondrial enzyme glycerol-3-phosphate acyltransferase esterifies an acyl-group to the sn-1 position of sn-glycerol 3-phosphate to form 1-acyl-sn-glycerol 3-phosphate (lysophosphatidic acid or LPA). Third, the enzyme 1-acyl-sn-glycerol-3-phosphate acyltransferase converts LPA into phosphatidic acid (PA or 1,2-diacyl-sn-glycerol 3-phosphate) by esterifying an acyl-group to the sn-2 position of the glycerol backbone. PA is then transferred to the inner mitochondrial membrane to continue cardiolipin synthesis. Fourth, magnesium-dependent phosphatidate cytidylyltransferase catalyzes the conversion of PA into CDP-diacylglycerol. Fifth, CDP-diacylglycerol--glycerol-3-phosphate 3-phosphatidyltransferase synthesizes phosphatidylglycerophosphate (PGP). Sixth, phosphatidylglycerophosphatase and protein-tyrosine phosphatase dephosphorylates PGP to form phosphatidylglycerol (PG). Last, cardiolipin synthase catalyzes the synthesis of cardiolipin by transferring a phosphatidyl group from a second CDP-diacylglycerol to PG. It requires a divalent metal cation cofactor.

Proteins:
Cardiolipin synthase (CMP-forming), mitochondrial (CLS, Q93YW7); Phosphatidate cytidylyltransferase 1 (CDS1, O04928); 1-acyl-sn-glycerol-3-phosphate acyltransferase 3 (LPAT3, Q9SYC8); Putative dual specificity protein phosphatase DSP8 (AT2G35680, Q9ZQP1); glycerol-3-phosphate acyltransferase 1 (GPAT1, Q9SHJ5); CDP-diacylglycerol--glycerol-3-phosphate 3-phosphatidyltransferase 1, chloroplastic (PGP1, O80952); Glycerol-3-phosphate dehydrogenase [NAD(+)] 1, chloroplastic (DHAPRD, Q9SCX9)

Metabolites:
CDP-DG(16:0/18:2(9Z,12Z)); CDP-DG(18:2(9Z,12Z)/22:0); CL(16:0/18:2(9Z,12Z)/18:2(9Z,12Z)/22:0); Coenzyme A; Cytidine monophosphate; Cytidine triphosphate; Dihydroxyacetone phosphate; Glycerol 3-phosphate; Hydrogen Ion; LPA(16:0/0:0); Linoleoyl-CoA; NAD; NADH; PA(16:0/18:2(9Z,12Z)); PG(16:0/18:2(9Z,12Z)); PGP(16:0/18:2(9Z,12Z)); Palmityl-CoA; Phosphate; Pyrophosphate; Water

Reactions:
1. NADH + Dihydroxyacetone phosphate + Hydrogen Ion => NAD + Glycerol 3-phosphate; enzyme: Glycerol-3-phosphate dehydrogenase [NAD(+)], chloroplastic (DHAPRD)
2. Palmityl-CoA + Glycerol 3-phosphate => Coenzyme A + LPA(16:0/0:0); enzyme: glycerol-3-phosphate acyltransferase 1 (GPAT1)
3. Linoleoyl-CoA + LPA(16:0/0:0) => Coenzyme A + PA(16:0/18:2(9Z,12Z)); enzyme: 1-acyl-sn-glycerol-3-phosphate acyltransferase 3 (LPAT3)
4. Transport: PA(16:0/18:2(9Z,12Z)) [Mitochondrial Outer Membrane] => PA(16:0/18:2(9Z,12Z)) [Mitochondrial Inner Membrane]
5. Cytidine triphosphate + PA(16:0/18:2(9Z,12Z)) => CDP-DG(16:0/18:2(9Z,12Z)) + Pyrophosphate; enzyme: Phosphatidate cytidylyltransferase 1 (CDS1); EC 2.7.7.41
6. CDP-DG(16:0/18:2(9Z,12Z)) + Glycerol 3-phosphate => Cytidine monophosphate + PGP(16:0/18:2(9Z,12Z)); enzyme: CDP-diacylglycerol--glycerol-3-phosphate 3-phosphatidyltransferase 1, chloroplastic (PGP1); EC 2.7.8.5
7. Water + PGP(16:0/18:2(9Z,12Z)) => PG(16:0/18:2(9Z,12Z)) + Phosphate; enzyme: Putative dual specificity protein phosphatase DSP8 (AT2G35680)
8. CDP-DG(18:2(9Z,12Z)/22:0) + PG(16:0/18:2(9Z,12Z)) => Cytidine monophosphate + CL(16:0/18:2(9Z,12Z)/18:2(9Z,12Z)/22:0); enzyme: Cardiolipin synthase (CMP-forming), mitochondrial (CLS)

Linked pathways:
Glycolysis via Dihydroxyacetone phosphate